One subsystem of Sco (Streptomyces_coelicolor-GEM), a genome-scale metabolic model of Streptomyces coelicolor A3(2): 11 reactions and 20 genes.

reaction | equation | compartment | EC | gene rule | PMID
alanyl aminopeptidase (cys-gly) | H2O + Cys-Gly → Glycine + L-Cysteine | cytoplasm | 3.4.11.2 | SCO2018 or SCO2635 or SCO2643 | -
Cysteine Desulfhydrase | H2O + L-Cysteine → Ammonium + Pyruvate + Hydrogen sulfide | cytoplasm | 4.1.99.1 | SCO0435 or SCO0731 or SCO3920 | -
cysteine synthase | Hydrogen sulfide + O-Acetyl-L-serine → H+ + Acetate + L-Cysteine | cytoplasm | 2.5.1.47 | SCO0992 or SCO1028 or SCO2910 | -
cystathionine beta-synthase | L-Serine + L-Homocysteine → H2O + L-Cystathionine | cytoplasm | 4.2.1.22 | SCO3077 | -
cystathionine g-lyase | H2O + L-Cystathionine → Ammonium + L-Cysteine + 2-Oxobutanoate | cytoplasm | 4.4.1.1 | SCO3920 | -
Sulfate adenyltransferase | H2O + ATP + GTP + Sulfate → Diphosphate + Phosphate + GDP + Adenosine 5'-phosphosulfate | cytoplasm | 2.7.7.4 | SCO6097 and SCO6098 | -
adenylyl-sulfate kinase | ATP + Adenosine 5'-phosphosulfate → H+ + ADP + 3'-Phosphoadenylyl sulfate | cytoplasm | 2.7.1.25 | SCO6099 | -
phosphoadenylyl-sulfate reductase (thioredoxin) | 3'-Phosphoadenylyl sulfate + Reduced thioredoxin → 2 H+ + Sulfite + Adenosine 3',5'-bisphosphate + Oxidized thioredoxin | cytoplasm | 1.8.4.8 | (SCO6100 and SCO0885) or (SCO6100 and SCO3889) or (SCO6100 and SCO5419) or (SCO6100 and SCO5438) | -
3',5'-bisphosphate nucleotidase | H2O + Adenosine 3',5'-bisphosphate → AMP + Phosphate | cytoplasm | 3.1.3.7 | SCO5161 | -
sulfite reductase (NADPH2) | 3 NADPH + 5 H+ + Sulfite → 3 NADP+ + 3 H2O + Hydrogen sulfide | cytoplasm | 1.8.2.2 | SCO6102 | -
phosphoadenylyl-sulfate reductase (mycothiol) | 2 mycothiol (reduced) + 3'-Phosphoadenylyl sulfate → 2 H+ + Sulfite + Adenosine 3',5'-bisphosphate + mycothiol (oxidized - dimer) | cytoplasm | 1.8.4.8 | SCO6100 | -

Subsystem: Cysteine Metabolism